8-amino-7-oxononanoate biosynthesis IV in an organism or community that the file does not name
Subsystem of filtered-Reactions.tbl (DriesClose/Validation-PaRMMoSaHN), a genome-scale metabolic model of an organism or community that the file does not name. It holds 27 reactions and 4 genes.

1. Dodecanoyl-[acyl-carrier protein]:malonyl-CoA C-acyltransferase(decarboxylating, oxoacyl- and enoyl-reducing) (rxn05324_c0), EC 1.3.1.9
   H+ + NADH + (2E)-Dodecenoyl-[acp] -> NAD + Dodecanoyl-ACP  (cytosol)
   Genes: KDHFCO_02875 or KDHFCO_09475

2. (3R)-3-Hydroxybutanoyl-[acyl-carrier-protein] hydro-lyase (rxn05329_c0), EC 4.2.1.59, 4.2.1.58, 4.2.1.60, 4.2.1.61
   (R)-3-Hydroxybutanoyl-[acyl-carrier protein] -> H2O + But-2-enoyl-[acyl-carrier protein]  (cytosol)
   Genes: KDHFCO_02870 or KDHFCO_09235

3. Butyryl-[acyl-carrier protein]:malonyl-CoA C-acyltransferase(decarboxylating, oxoacyl- and enoyl-reducing) (rxn05322_c0), EC 1.3.1.9
   H+ + NADH + But-2-enoyl-[acyl-carrier protein] -> NAD + Butyryl-ACP  (cytosol)
   Genes: KDHFCO_02875 or KDHFCO_09475

4. 3-hydroxyacyl-[acyl-carrier-protein] dehydratase (n-C4:0) (rxn07981_c0), EC 4.2.1.59, 4.2.1.58, 4.2.1.60, 4.2.1.61
   (R)-3-Hydroxyacyl-[acyl-carrier protein] <-> H2O + But-2-enoyl-[acyl-carrier protein]  (cytosol)
   Genes: KDHFCO_02870 or KDHFCO_09235

5. (3R)-3-Hydroxybutanoyl-[acyl-carrier-protein] hydro-lyase (rxn05330_c0), EC 4.2.1.59, 4.2.1.58, 4.2.1.60, 4.2.1.61
   D-3-Hydroxyhexanoyl-[acp] <-> H2O + (2E)-Hexenoyl-[acp]  (cytosol)
   Genes: KDHFCO_02870 or KDHFCO_09235 or KDHFCO_09475

6. Hexanoyl-[acyl-carrier protein]:malonyl-CoA C-acyltransferase(decarboxylating, oxoacyl- and enoyl-reducing) (rxn05326_c0), EC 1.3.1.9
   H+ + NADH + (2E)-Hexenoyl-[acp] -> NAD + Hexanoyl-ACP  (cytosol)
   Genes: KDHFCO_02875 or KDHFCO_09475

7. (3R)-3-Hydroxypalmitoyl-[acyl-carrier-protein] hydro-lyase (rxn05332_c0), EC 4.2.1.59, 4.2.1.58, 4.2.1.60, 4.2.1.61
   R-3-hydroxypalmitoyl-acyl-carrierprotein- <-> H2O + (2E)-Hexadecenoyl-[acp]  (cytosol)
   Genes: KDHFCO_02870 or KDHFCO_09235 or KDHFCO_09475

8. Hexadecanoyl-[acyl-carrier protein]:malonyl-CoA C-acyltransferase(decarboxylating, oxoacyl- and enoyl-reducing) (rxn05328_c0), EC 1.3.1.9
   H+ + NADH + (2E)-Hexadecenoyl-[acp] -> NAD + hexadecanoyl-acp  (cytosol)
   Genes: KDHFCO_02875 or KDHFCO_09475

9. trans hexadecenoyl-[acp] reductase (rxn08392_c0), EC 1.3.1.9
   H+ + NADH + (2E)-Hexadecenoyl-[acp] -> NAD + Palmitoyl-ACP  (cytosol)
   Genes: KDHFCO_02875

10. (3R)-3-Hydroxybutanoyl-[acyl-carrier-protein] hydro-lyase (rxn05333_c0), EC 4.2.1.59, 4.2.1.58, 4.2.1.60, 4.2.1.61
   (R)-3-Hydroxydecanoyl-[acyl-carrier protein] <-> H2O + (2E)-Decenoyl-[acp]  (cytosol)
   Genes: KDHFCO_02870 or KDHFCO_09235 or KDHFCO_09475

11. Decanoyl-[acyl-carrier protein]:malonyl-CoA C-acyltransferase(decarboxylating, oxoacyl- and enoyl-reducing) (rxn05327_c0), EC 1.3.1.9
   H+ + NADH + (2E)-Decenoyl-[acp] -> NAD + Decanoyl-ACP  (cytosol)
   Genes: KDHFCO_02875 or KDHFCO_09475

12. (3R)-3-Hydroxybutanoyl-[acyl-carrier-protein] hydro-lyase (rxn05334_c0), EC 4.2.1.59, 4.2.1.58, 4.2.1.60, 4.2.1.61
   (R)-3-Hydroxyoctanoyl-[acyl-carrier protein] -> H2O + (2E)-Octenoyl-[acp]  (cytosol)
   Genes: KDHFCO_02870 or KDHFCO_09235 or KDHFCO_09475

13. Octanoyl-[acyl-carrier protein]:malonyl-CoA C-acyltransferase(decarboxylating, oxoacyl- and enoyl-reducing) (rxn05325_c0), EC 1.3.1.9
   H+ + NADH + (2E)-Octenoyl-[acp] -> NAD + Octanoyl-ACP  (cytosol)
   Genes: KDHFCO_02875 or KDHFCO_09475

14. (3R)-3-Hydroxypalmitoyl-[acyl-carrier-protein] hydro-lyase (rxn05335_c0), EC 4.2.1.59, 4.2.1.58, 4.2.1.60, 4.2.1.61
   HMA <-> H2O + (2E)-Tetradecenoyl-[acp]  (cytosol)
   Genes: KDHFCO_02870 or KDHFCO_09235 or KDHFCO_09475

15. Tetradecanoyl-[acyl-carrier protein]:malonyl-CoA C-acyltransferase(decarboxylating, oxoacyl- and enoyl-reducing) (rxn05323_c0), EC 1.3.1.9
   H+ + NADH + (2E)-Tetradecenoyl-[acp] -> NAD + Myristoyl-ACP  (cytosol)
   Genes: KDHFCO_02875 or KDHFCO_09475

16. acyl-[acyl-carrier-protein]:NAD+ oxidoreductase (rxn05994_c0), EC 1.3.1.9
   H+ + NADH + trans-2,3-Dehydroacyl-[acyl-carrier protein] -> NAD + Acyl-[acyl-carrier protein]  (cytosol)
   Genes: KDHFCO_02875

17. (3R)-3-Hydroxypalmitoyl-[acyl-carrier protein] hydro-lyase (rxn06698_c0), EC 4.2.1.59, 4.2.1.58, 4.2.1.60, 4.2.1.61
   R-3-hydroxypalmitoyl-acyl-carrierprotein- <-> H2O + 2-Hexadecenoyl-[acyl-carrier protein]  (cytosol)
   Genes: KDHFCO_02870 or KDHFCO_09235

18. rxn07579 (rxn07579_c0), EC 1.3.1.9
   H+ + NADH + (2E)-Octadecenoyl-[acp] -> NAD + Stearoyl-[acyl-carrier protein]  (cytosol)
   Genes: KDHFCO_02875

19. 3-hydroxyacyl-[acyl-carrier-protein] dehydratase (n-C12:1) (rxn07976_c0), EC 4.2.1.59, 4.2.1.58, 4.2.1.60, 4.2.1.61
   (R)-3-hydroxy-cis-dodec-5-enoyl-[acyl-carrier protein] -> H2O + trans-3-cis-5-dodecenoyl-[acyl-carrier protein]  (cytosol)
   Genes: KDHFCO_02870 or KDHFCO_09235

20. enoyl-[acyl-carrier-protein] reductase (NADH) (n-C12:1) (rxn08386_c0), EC 1.3.1.9
   H+ + NADH + trans-3-cis-5-dodecenoyl-[acyl-carrier protein] <-> NAD + cis-dodec-5-enoyl-[acyl-carrier protein]  (cytosol)
   Genes: KDHFCO_02875

21. 3-hydroxyacyl-[acyl-carrier-protein] dehydratase (n-C14:1) (rxn07977_c0), EC 4.2.1.59, 4.2.1.58, 4.2.1.60, 4.2.1.61
   (R)-3-hydroxy-cis-myristol-7-eoyl-[acyl-carrier protein] -> H2O + trans-3-cis-7-myristoleoyl-[acyl-carrier protein]  (cytosol)
   Genes: KDHFCO_02870 or KDHFCO_09235

22. enoyl-[acyl-carrier-protein] reductase (NADH) (n-C14:1) (rxn08390_c0), EC 1.3.1.9
   H+ + NADH + trans-3-cis-7-myristoleoyl-[acyl-carrier protein] <-> NAD + Tetradecenoyl-ACP  (cytosol)
   Genes: KDHFCO_02875

23. 3-hydroxyacyl-[acyl-carrier-protein] dehydratase (n-C16:1) (rxn07978_c0), EC 4.2.1.59, 4.2.1.58, 4.2.1.60, 4.2.1.61
   (R)-3-hydroxy-cis-palm-9-eoyl-[acyl-carrier protein] -> H2O + trans-3-cis-9-palmitoleoyl-[acyl-carrier protein]  (cytosol)
   Genes: KDHFCO_02870 or KDHFCO_09235

24. enoyl-[acyl-carrier-protein] reductase (NADH) (n-C16:1) (rxn08394_c0), EC 1.3.1.9
   H+ + NADH + trans-3-cis-9-palmitoleoyl-[acyl-carrier protein] <-> NAD + Hexadecenoyl-ACP  (cytosol)
   Genes: KDHFCO_02875

25. 3-hydroxyacyl-[acyl-carrier-protein] dehydratase (n-C18:0) (rxn07979_c0), EC 4.2.1.59, 4.2.1.58, 4.2.1.60, 4.2.1.61
   R-3-Hydroxyoctadecanoyl-acyl-carrierprotein- -> H2O + trans-octadec-2-enoyl-[acyl-carrier protein]  (cytosol)
   Genes: KDHFCO_02870 or KDHFCO_09235

26. 3-hydroxyacyl-[acyl-carrier-protein] dehydratase (n-C18:1) (rxn07980_c0), EC 4.2.1.59, 4.2.1.58, 4.2.1.60, 4.2.1.61
   (R)-3-hydroxy-cis-vacc-11-enoyl-[acyl-carrier protein] -> H2O + trans-3-cis-11-vacceoyl-[acyl-carrier protein]  (cytosol)
   Genes: KDHFCO_02870 or KDHFCO_09235

27. enoyl-[acyl-carrier-protein] reductase (NADH) (n-C18:1) (rxn08398_c0), EC 1.3.1.9
   H+ + NADH + trans-3-cis-11-vacceoyl-[acyl-carrier protein] <-> NAD + Octadecenoyl-ACP  (cytosol)
   Genes: KDHFCO_02875

Genes: KDHFCO_02875, KDHFCO_09475, KDHFCO_02870, KDHFCO_09235